1307427.5 (emmamglass/Bacterial_Pathogens_GENRE_Database): Lipopolysaccharide biosynthesis
Organism: Fusobacterium vincentii ChDC F8
17 reactions and 21 genes.
The model file names no subsystems; reactions are grouped by the subsystem or pathway that their identifiers have in BiGG, VMH, KEGG or MetaCyc, so a group may be only a fragment of its pathway.
The model names genes by KEGG entries, such as fnt:HMPREF0405_00833. These are probably homologs, not this organism's own genes.

reaction | equation | compartment | EC | gene rule | PMID
D-glycero-D-manno-hepose 1-phosphate adenyltransferase | D-Glycero-D-manno-heptose1-phosphate + ATP => PPi + ADP-D-glycero-D-manno-heptose | cytosol | 2.7.7.70 | fnt:HMPREF0405_00833 or fnc:HMPREF0946_02070 | -
ADP-D-glycero-D-manno-heptose 6-epimerase | ADP-D-glycero-D-manno-heptose <=> ADP-L-glycero-D-manno-heptose | cytosol | 5.1.3.20 | fnc:HMPREF0946_01299 | -
Udp-2,3-Bis(3-Hydroxytetradecanoyl)Glucosamine:2,3-Bis-(3-Hydroxytetradecanoyl)-Alpha-D-Glucosaminyl-1-Phosphate 2,3-Bis(3-Hydroxytetradecanoyl)-Glucosaminyltransferase | Lipid X + UDP-2,3-bis(3-hydroxytetradecanoyl)glucosamine <=> Lipid A disaccharide + UDP | cytosol | 2.4.1.182 | hmc:HYPMC_2860 or fnt:HMPREF0405_01131 | -
Lipid-A 4'-Kinase | ATP + Lipid A disaccharide <=> ADP + H+ + Lipid IV(A) | cytosol | 2.7.1.130 | fnc:HMPREF0946_00575 or paeu:BN889_03330 | -
Cmp-3-Deoxy-D-Manno-Oct-2-Ulosonate:Lipid Iva 3-Deoxy-D-Manno-Oct-2-Ulosonate Transferase | Lipid IV(A) + CMP-KDO <=> KDO-lipid IV(A) + CMP + H+ | cytosol | 2.4.99.12 | hhl:Halha_2401 or aar:Acear_2170 or aace:A0U92_05830 or hor:Hore_18890 | -
Cmp-3-Deoxy-D-Manno-Oct-2-Ulosonate:(Kdo)-Lipid Iva 3-Deoxy-D-Manno-Oct-2-Ulosonate Transferase | CMP-KDO + KDO-lipid IV(A) <=> kdo2-lipid iva + CMP + H+ | cytosol | 2.4.99.13 | hhl:Halha_2401 or aar:Acear_2170 or aace:A0U92_05830 or hor:Hore_18890 | -
LAUROYLACYLTRAN-RXN | Dodecanoyl-ACP + kdo2-lipid iva <=> Lauroyl-KDO2-lipid IV(A) + ACP | cytosol | 2.3.1.-, 2.3.1.241 | fnc:HMPREF0946_00478 | -
Endotoxin Synthesis (myristoyl transferase) | kdo2-lipid a + ACP <=> Lauroyl-KDO2-lipid IV(A) + Myristoyl-ACP | cytosol | 2.3.1.- | btrh:F543_17070 | -
(3R)-3-Hydroxymyristoyl-[Acyl-Carrier Protein]:Udp-3-O-[(3R)-3-Hydroxymyristoyl]-Alpha-D-Glucosamine N-Acetyltransferase | UDP-2,3-bis(3-hydroxytetradecanoyl)glucosamine + ACP <=> UDP-3-O-(beta-hydroxymyristoyl)-D-glucosamine + HMA | cytosol | 2.3.1.191 | fnc:HMPREF0946_01754 | -
LpxC deacetylase | H2O + UDP-3-O-(beta-hydroxymyristoyl)-N-acetylglucosamine <=> Acetate + UDP-3-O-(beta-hydroxymyristoyl)-D-glucosamine | cytosol | 3.5.1.108 | fnc:HMPREF0946_00123 | -
(R)-3-Hydroxytetradecanoly-[Acyl-Carrier-Protein]:Udp-N-Acetyl-Glucosamine 3-O-(3-Hydroxytetradecanoyl)Transferase | UDP-N-acetylglucosamine + H+ + HMA <=> UDP-3-O-(beta-hydroxymyristoyl)-N-acetylglucosamine + ACP | cytosol | 2.3.1.129 | fnc:HMPREF0946_00125 | -
2-Dehydro-3-deoxy-D-octonate-8-phosphate | H2O + Phosphoenolpyruvate + D-Arabinose5-phosphate => Phosphate + 3-Deoxy-D-manno-octulosonate8-phosphate | cytosol | 2.5.1.55, 4.1.2.16 | fnc:HMPREF0946_00684 | -
3-Deoxy-Manno-Octulosonate-8-Phosphatase | 3-Deoxy-D-manno-octulosonate8-phosphate + H2O => KDO + Phosphate | cytosol | 3.1.3.45 | era:ERE_05920 or fnc:HMPREF0946_01470 | -
CTP:3-deoxy-D-manno-octulosonate cytidylyltransferase | CTP + KDO => CMP-KDO + PPi + H+ | cytosol | 2.7.7.38 | fhw:RN87_07295 | -
sedoheptulose 7-phosphate isomerase | Sedoheptulose7-phosphate <=> D-Glycero-D-manno-heptose7-phosphate | cytosol | 5.3.1.28 | fnc:HMPREF0946_00054 | -
D-glycero-D-manno-heptose 7-phosphate kinase | D-Glycero-D-manno-heptose7-phosphate + ATP <=> D-Glycero-D-manno-heptose1-7-bisphosphate + ADP + H+ | cytosol | 2.7.1.167 | fnc:HMPREF0946_02070 | -
D-glycero-alpha-D-manno-heptose 7-phosphate aldose-ketose-isomerase | Sedoheptulose7-phosphate <=> (5R)-5-[(1R)-1-hydroxy-2-(phosphonatooxy)ethyl]-alpha-D-lyxopyranose | cytosol | 5.3.1.28 | fnc:HMPREF0946_00054 | -